Glycolysis/gluconeogenesis in Streptococcus sanguinis SK49
Subsystem of AGORA2 Streptococcus sanguinis SK49, a genome-scale metabolic model of Streptococcus sanguinis SK49, version 2.01. It holds 32 reactions and 42 genes.

1. 6-phospho-beta-glucosidase, EC 3.2.1.86
   H2O + Salicin 6-phosphate → 2-(Hydroxymethyl)phenol + D-Glucose 6-phosphate  (cytosol)
   Genes: WP_032907160.1 or HMPREF9380_RS09185 or WP_002932071.1 or HMPREF9380_RS09105

2. alpha-D-Glucose 6-phosphate ketol-isomerase, EC 5.3.1.9
   D-Glucose 6-phosphate ⇌ beta-D-glucose 6-phosphate  (cytosol)
   Genes: HMPREF9380_RS00165 or WP_032907807.1

3. beta-D-Glucose 6-phosphate ketol-isomerase, EC 5.3.1.9
   beta-D-glucose 6-phosphate ⇌ D-Fructose 6-phosphate  (cytosol)
   Genes: HMPREF9380_RS00165 or WP_032907807.1

4. Phosphofructokinase, EC 2.7.1.11
   ATP + D-Fructose 6-phosphate → ADP + D-Fructose 1,6-bisphosphate + H+  (cytosol)
   Genes: 888808.3.893_22.peg

5. Fructose-Bisphosphate Aldolase, EC 4.1.2.13
   D-Fructose 1,6-bisphosphate ⇌ Dihydroxyacetone phosphate + Glyceraldehyde 3-phosphate  (cytosol)
   Genes: 888808.3.1853_5.peg

6. Triose-Phosphate Isomerase, EC 5.3.1.1
   Dihydroxyacetone phosphate ⇌ Glyceraldehyde 3-phosphate  (cytosol)
   Genes: 888808.3.1542_45.peg

7. glyceraldehyde-3-phosphate dehydrogenase (NADP+) irreversible
   Glyceraldehyde 3-phosphate + H2O + NADP+ → 3-Phospho-D-glycerate + 2 H+ + NADPH  (cytosol)
   Genes: HMPREF9380_RS06840

8. Phosphoglycerate Kinase, EC 2.7.2.3
   3-Phospho-D-glycerate + ATP ⇌ 3-Phospho-D-glyceroyl phosphate + ADP  (cytosol)
   Genes: 888808.3.2135_30.peg

9. Glyceraldehyde-3-Phosphate Dehydrogenase, EC 1.2.1.12, 1.2.1.59
   Glyceraldehyde 3-phosphate + NAD+ + phosphate ⇌ 3-Phospho-D-glyceroyl phosphate + H+ + NADH  (cytosol)

10. D-Glyceraldehyde-3-phosphate:NADP+ oxidoreductase(phosphorylating), EC 1.2.1.13, 1.2.1.59
   Glyceraldehyde 3-phosphate + NADP+ + phosphate ⇌ 3-Phospho-D-glyceroyl phosphate + H+ + NADPH  (cytosol)
   Genes: 888808.3.819_12.peg

11. Phosphoglycerate Mutase, EC 5.4.2.1, 5.4.2.11, 5.4.2.12
   D-Glycerate 2-phosphate ⇌ 3-Phospho-D-glycerate  (cytosol)
   Genes: 888808.3.733_33.peg

12. Fructose-Bisphosphatase, EC 3.1.3.11
   D-Fructose 1,6-bisphosphate + H2O → D-Fructose 6-phosphate + phosphate  (cytosol)
   Genes: 888808.3.1369_9.peg

13. Glucose-6-Phosphate Isomerase, EC 5.3.1.9
   D-Glucose 6-phosphate ⇌ D-Fructose 6-phosphate  (cytosol)
   Genes: 888808.3.2207_27.peg

14. Phosphoglucomutase, EC 5.4.2.2, 5.4.2.5, 5.4.2.8
   D-Glucose 1-phosphate ⇌ D-Glucose 6-phosphate  (cytosol)
   Genes: HMPREF9380_RS04795 or WP_002933699.1

15. Salicin 6 phosphate glucohydrolase, EC 3.2.1.86
   H2O + Salicin 6-phosphate → 2-(Hydroxymethyl)phenol + beta-D-glucose 6-phosphate  (cytosol)
   Genes: (WP_002932071.1 or HMPREF9380_RS09105 or HMPREF9380_RS09185 or WP_032907160.1) or (HMPREF9380_RS09185 or WP_002932071.1 or HMPREF9380_RS09105 or WP_032907160.1)

16. Arbutin 6-phosphate glucohydrolase, EC 3.2.1.86
   Arbutin 6-phosphate + H2O → D-Glucose 6-phosphate + Hydroquinone  (cytosol)
   Genes: WP_032907160.1 or WP_002932071.1 or HMPREF9380_RS09105 or HMPREF9380_RS09185

17. Arbutin 6-phosphate glucohydrolase, EC 3.2.1.86
   Arbutin 6-phosphate + H2O → beta-D-glucose 6-phosphate + Hydroquinone  (cytosol)
   Genes: (WP_032907160.1 or HMPREF9380_RS09185 or WP_002932071.1 or HMPREF9380_RS09105) or (WP_032907160.1 or HMPREF9380_RS09105 or WP_002932071.1 or HMPREF9380_RS09185)

18. Acetyl Coenzyme A Synthetase, EC 6.2.1.1
   Acetate + ATP + CoA → Acetyl-CoA + AMP + Diphosphate  (cytosol)

19. pyruvate dehydrogenase (dihydrolipoamide) reversible, EC 2.3.1.12
   S-Acetyldihydrolipoamide + CoA ⇌ Acetyl-CoA + dihydrolipoamide  (cytosol)
   Genes: HMPREF9380_RS04670

20. pyruvate dehydrogenase (dihydrolipoamide dehydrogenase), EC 1.8.1.4
   dihydrolipoamide + NAD+ → H+ + lipoamide + NADH  (cytosol)
   Genes: HMPREF9380_RS04665 or HMPREF9380_RS06630

21. alcohol dehydrogenase (ethanol), EC 1.1.1.1, 1.1.1.71
   Ethanol + NAD+ ⇌ Acetaldehyde + H+ + NADH  (cytosol)
   Genes: (HMPREF9380_RS10050 or HMPREF9380_RS08520 or HMPREF9380_RS03635 or WP_002896393.1 or HMPREF9380_RS02170) or (HMPREF9380_RS10050 or HMPREF9380_RS08520 or HMPREF9380_RS03635 or WP_002896393.1 or HMPREF9380_RS02170)

22. 6-phospho-beta-glucosidase, EC 3.2.1.86
   6-Phospho-beta-D-glucosyl-(1,4)-D-glucose + H2O → D-Glucose 6-phosphate + D-glucose  (cytosol)
   Genes: (HMPREF9380_RS09105 or WP_002932071.1 or HMPREF9380_RS09185 or WP_032907160.1) or (HMPREF9380_RS09185 or WP_002932071.1 or HMPREF9380_RS09105 or WP_032907160.1)

23. aldose 1-epimerase (glucose), reversible, EC 5.1.3.3
   beta D-glucose ⇌ D-glucose  (cytosol)
   Genes: WP_002932632.1

24. Hexokinase (D-Glucose:ATP), EC 2.7.1.1, 2.7.1.2
   ATP + D-glucose → ADP + D-Glucose 6-phosphate + H+  (cytosol)
   Genes: WP_002933854.1 or HMPREF9380_RS04335

25. Enolase, EC 4.2.1.11
   D-Glycerate 2-phosphate ⇌ H2O + Phosphoenolpyruvate  (cytosol)
   Genes: 888808.3.1514_3.peg

26. Pyruvate Kinase, EC 2.7.1.40
   ADP + H+ + Phosphoenolpyruvate → ATP + Pyruvate  (cytosol)
   Genes: 888808.3.894_36.peg

27. L-Lactate Dehydrogenase, EC 1.1.1.27
   L-lactate + NAD+ ⇌ H+ + NADH + Pyruvate  (cytosol)
   Genes: (HMPREF9380_RS04880 or WP_002933678.1) or (HMPREF9380_RS04880 or WP_002933678.1)

28. Pyruvate,phosphate dikinase., EC 2.7.9.1
   ATP + phosphate + Pyruvate → AMP + H+ + Phosphoenolpyruvate + Diphosphate  (cytosol)
   Genes: WP_002933915.1 or HMPREF9380_RS04155

29. fructose-1-phosphate kinase, EC 2.7.1.56
   ATP + D-Fructose 1-phosphate → ADP + D-Fructose 1,6-bisphosphate + H+  (cytosol)
   Genes: (WP_004193026.1 or HMPREF9380_RS02685) and (HMPREF9380_RS04290 or WP_002933872.1)

30. glucose-1-phosphate adenylyltransferase, EC 2.7.7.27
   ATP + D-Glucose 1-phosphate + H+ → ADP alpha-D-glucoside(2-) + Diphosphate  (cytosol)
   Genes: (HMPREF9380_RS06830 or DQM63_RS03775) and HMPREF9380_RS06825

31. ATPD-glucose 6-phosphotransferase, EC 2.7.1.1
   ATP + beta D-glucose → ADP + beta-D-glucose 6-phosphate + H+  (cytosol)
   Genes: HMPREF9380_RS04335 or WP_002933854.1

32. Phosphofructokinase, EC 2.7.1.11
   ATP + D-Tagatose 6-phosphate → ADP + H+ + D-Tagatose 1,6-biphosphate  (cytosol)
   Genes: ((HMPREF9380_RS02685 or WP_004193026.1) and (HMPREF9380_RS04290 or WP_002933872.1)) or HMPREF9380_RS06470